E. coli iJR904 (bioasp/meneco-pp): Tyrosine, Tryptophan, and Phenylalanine Metabolism
Organism: an organism or community that the file does not name
12 reactions.
The model file names no subsystems; reactions are grouped by the subsystem or pathway that their identifiers have in BiGG, VMH, KEGG or MetaCyc, so a group may be only a fragment of its pathway.

- Anthranilate + 5-Phospho-alpha-D-ribose 1-diphosphate → N-(5-Phospho-D-ribosyl)anthranilate + Diphosphate in the cytosol. Anthranilate phosphoribosyltransferase (EC 2.4.2.18), no gene assigned.
- N-(5-Phospho-D-ribosyl)anthranilate → 1-(2-Carboxyphenylamino)-1-deoxy-D-ribulose 5-phosphate in the cytosol. Phosphoribosylanthranilate isomerase (irreversible) (EC 5.3.1.24), no gene assigned.
- 1-(2-Carboxyphenylamino)-1-deoxy-D-ribulose 5-phosphate + H+ → CO2 + C'-(3-Indolyl)-glycerol 3-phosphate + H2O in the cytosol. Indole-3-glycerol-phosphate synthase (EC 4.1.1.48), no gene assigned.
- C'-(3-Indolyl)-glycerol 3-phosphate + ser-L → trp-L + H2O + Glyceraldehyde 3-phosphate in the cytosol. Tryptophan synthase (indoleglycerol phosphate) (EC 4.2.1.20), no gene assigned.
- H2O + trp-L ⇌ Pyruvate + Indole + Ammonium in the cytosol. Tryptophanase (L-tryptophan) (EC 4.1.99.1), no gene assigned.
- C'-(3-Indolyl)-glycerol 3-phosphate → Indole + Glyceraldehyde 3-phosphate in the cytosol. Tryptophan synthase (indoleglycerol phosphate) (EC 4.1.2.8, 4.2.1.20), no gene assigned.
- 5-O-(1-Carboxyvinyl)-3-phosphoshikimate → Phosphate + Chorismate in the cytosol. Chorismate synthase (EC 4.2.3.5), no gene assigned.
- D-Erythrose 4-phosphate + H2O + Phosphoenolpyruvate → Phosphate + 2-Dehydro-3-deoxy-D-arabino-heptonate 7-phosphate in the cytosol. 3-deoxy-D-arabino-heptulosonate 7-phosphate synthetase (EC 2.5.1.54), no gene assigned.
- 2-Dehydro-3-deoxy-D-arabino-heptonate 7-phosphate → Phosphate + 3-Dehydroquinate in the cytosol. 3-dehydroquinate synthase (EC 4.2.3.4), no gene assigned.
- H+ + Prephenate → CO2 + Phenylpyruvate + H2O in the cytosol. Prephenate dehydratase (EC 4.2.1.51, 4.2.1.91), no gene assigned.
- 3-Dehydroshikimate + H+ + NADPH ⇌ Shikimate + NADP+ in the cytosol. Shikimate dehydrogenase (EC 1.1.1.25, 1.1.1.282), no gene assigned.
- ATP C10H12N5O13P3 + Shikimate → ADP C10H12N5O10P2 + H+ + Shikimate 5-phosphate in the cytosol. Shikimate kinase (EC 2.7.1.71), no gene assigned.